One subsystem of Path2Models BMID000000141264, a genome-scale metabolic model of Acetobacter pasteurianus IFO 3283-12: 3 reactions and 2 genes.
The model assigns no subsystems; reactions are grouped by the KEGG pathway of their KEGG reaction, so a group may be only a fragment of its pathway. Arrows are two-way because the pipeline did not curate directions.

reaction | equation | compartment | EC | gene rule | PMID
dienelactone hydrolase | H2O + 3-Chloro-2-methyldienelactone <=> H(+) + 3-chloro-2-methyl-maleylacetate | intracellular | 3.1.1.45 | APA12_17850 | -
dienelactone hydrolase | H2O + 2-chloro-5-methyl-dienelactone <=> H(+) + 2-chloro-5-methyl-maleylacetate | intracellular | 3.1.1.-, 3.1.1.45 | APA12_17850 | -
Toluene,NADPH:oxogen oxidoreductase (3-hydroxylating) | H2O + 3-phenylphenol + NADP(+) <=> H(+) + dioxygen + NADPH + toluene | intracellular | 1.14.13.- | APA12_26230 | -

Genes: APA12_17850, APA12_26230

Subsystem: Toluene degradation